One subsystem of rFASTCORMICS_Mouse_brain (BaloniLab/iMiceBrain), a genome-scale metabolic model of Mus musculus: 42 reactions and 41 genes.

1. UDP-D-galactose:D-xylose galactosyltransferase, Golgi apparatus
   Uridine-5'-Diphosphate-D-Galactose + Xyl-L-Ser (Protein) => H+ + Uridine Diphosphate + Gal-Xyl-L-Ser (Protein)  (Golgi)
   Genes: B4galt7

2. UDP-D-galactose:galactosylxylose galactosyltransferase, Golgi apparatus, EC 2.4.1.134
   Uridine-5'-Diphosphate-D-Galactose + Gal-Xyl-L-Ser (Protein) => H+ + Uridine Diphosphate + (Gal)2-Xyl-L-Ser (Protein)  (Golgi)
   Genes: B3galt6

3. UDP-D-glucuronate:galactosylgalactosylxylose glucuronosyltransferase, Golgi apparatus
   (Gal)2-Xyl-L-Ser (Protein) + Uridine-5'-Diphosphate-Glucuronate => H+ + Uridine Diphosphate + Chondroitin Sulfate/Heparan Sulfate Linkage Region (Glca-(Gal)2-Xyl-L-Ser (Protein))  (Golgi)
   Genes: B3gat1 or B3gat2 or B3gat3

4. UDPGal-chondroitin acetylgalactosaminyltransferase I, Golgi
   Uridine-5'-Diphosphate-N-Acetyl-D-Galactosamine + Chondroitin Sulfate/Heparan Sulfate Linkage Region (Glca-(Gal)2-Xyl-L-Ser (Protein)) => H+ + Uridine Diphosphate + Chondroitin Sulfate Precursor (GalNac-Glca-(Gal)2-Xyl-L-Ser (Protein))  (Golgi)
   Genes: Csgalnact1 or Csgalnact2

5. Chondroitin 4-sulfotransferase, Golgi apparatus
   2 3'-Phosphoadenylyl Sulfate + Chondroitin Sulfate Precursor (GalNac-Glca-(Gal)2-Xyl-L-Ser (Protein)) => 2 H+ + 2 Adenosine 3,5-Bismonophosphate + Chondroitin Sulfate A (GalNac4S-Glca), B (Idoa2S-GalNac4S), And E (GalNac4,6Dis-Glca), Precursor 1  (Golgi)
   Genes: Chst14 or Chst11 or Chst13 or Chst12

6. Chondroitin glucuronyltransferase II, Golgi apparatus
   Chondroitin Sulfate A (GalNac4S-Glca), B (Idoa2S-GalNac4S), And E (GalNac4,6Dis-Glca), Precursor 1 + Uridine-5'-Diphosphate-Glucuronate => H+ + Uridine Diphosphate + Chondroitin Sulfate A (GalNac4S-Glca) And B (Idoa2S-GalNac4S), Precursor 2  (Golgi)
   Genes: Chpf2 or (Chpf and Chsy1) or Chsy3

7. Uridine diphosphoacetylgalactosamine-chondroitin acetylgalactosaminyltransferase II, Golgi
   Uridine-5'-Diphosphate-N-Acetyl-Alpha-D-Glucosamine + Chondroitin Sulfate A (GalNac4S-Glca) And B (Idoa2S-GalNac4S), Precursor 2 => H+ + Uridine Diphosphate + Chondroitin Sulfate A (GalNac4S-Glca) And B (Idoa2S-GalNac4S), Precursor 3  (Golgi)
   Genes: (Chpf and Chsy1) or Chsy3 or Csgalnact2 or Csgalnact1

8. Chondroitin-glucuronate 5-epimerase
   Chondroitin Sulfate A (GalNac4S-Glca) And B (Idoa2S-GalNac4S), Precursor 3 => Chondroitin Sulfate B (Idoa2S-GalNac4S), Precursor 4  (Golgi)

9. Chondroitin 4-sulfotransferase, Golgi apparatus
   3'-Phosphoadenylyl Sulfate + Chondroitin Sulfate B (Idoa2S-GalNac4S), Precursor 4 => H+ + Adenosine 3,5-Bismonophosphate + Chondroitin Sulfate B (Idoa2S-GalNac4S), Precursor 5  (Golgi)
   Genes: Chst13 or Chst14 or Chst11 or Chst12

10. Uronyl 2-sulfotransferase, Golgi
   3'-Phosphoadenylyl Sulfate + Chondroitin Sulfate B (Idoa2S-GalNac4S), Precursor 5 => H+ + Chondroitin Sulfate B / Dermatan Sulfate (Idoa2S-GalNac4S) Proteoglycan + Adenosine 3,5-Bismonophosphate  (Golgi)
   Genes: Ust

11. Chondroitin 4-sulfotransferase, Golgi apparatus
   3'-Phosphoadenylyl Sulfate + Chondroitin Sulfate A (GalNac4S-Glca) And B (Idoa2S-GalNac4S), Precursor 3 => H+ + Chondroitin Sulfate A (GalNac4S-Glca) Proteoglycan + Adenosine 3,5-Bismonophosphate  (Golgi)
   Genes: Chst14 or Chst11 or Chst13 or Chst12

12. Chondroitin 6-sulfotransferase, Golgi apparatus
   2 3'-Phosphoadenylyl Sulfate + Chondroitin Sulfate A (GalNac4S-Glca), B (Idoa2S-GalNac4S), And E (GalNac4,6Dis-Glca), Precursor 1 => 2 H+ + 2 Adenosine 3,5-Bismonophosphate + Chondroitin Sulfate E (GalNac4,6Dis-Glca), Precursor 2  (Golgi)
   Genes: Chst7

13. Chondroitin glucuronyltransferase II, Golgi apparatus
   Uridine-5'-Diphosphate-Glucuronate + Chondroitin Sulfate E (GalNac4,6Dis-Glca), Precursor 2 => H+ + Uridine Diphosphate + Chondroitin Sulfate E (GalNac4,6Dis-Glca), Precursor 3  (Golgi)
   Genes: Chpf2 or (Chpf and Chsy1) or Chsy3

14. Uridine diphosphoacetylgalactosamine-chondroitin acetylgalactosaminyltransferase II, Golgi
   Uridine-5'-Diphosphate-N-Acetyl-Alpha-D-Glucosamine + Chondroitin Sulfate E (GalNac4,6Dis-Glca), Precursor 3 => H+ + Uridine Diphosphate + Chondroitin Sulfate E (GalNac4,6Dis-Glca), Precursor 4  (Golgi)
   Genes: (Chpf and Chsy1) or Chsy3 or Csgalnact2 or Csgalnact1

15. Chondroitin 4-sulfotransferase, Golgi apparatus
   3'-Phosphoadenylyl Sulfate + Chondroitin Sulfate E (GalNac4,6Dis-Glca), Precursor 4 => H+ + Adenosine 3,5-Bismonophosphate + Chondroitin Sulfate E (GalNac4,6Dis-Glca), Precursor 5A  (Golgi)
   Genes: Chst14 or Chst11 or Chst13 or Chst12

16. Chondroitin 6-sulfotransferase, Golgi apparatus
   3'-Phosphoadenylyl Sulfate + Chondroitin Sulfate E (GalNac4,6Dis-Glca), Precursor 5A => H+ + Chondroitin Sulfate E (GalNac4,6Dis-Glca) Proteoglycan + Adenosine 3,5-Bismonophosphate  (Golgi)
   Genes: Chst7

17. Chondroitin 6-sulfotransferase, Golgi apparatus
   2 3'-Phosphoadenylyl Sulfate + Chondroitin Sulfate Precursor (GalNac-Glca-(Gal)2-Xyl-L-Ser (Protein)) => 2 H+ + 2 Adenosine 3,5-Bismonophosphate + Chondroitin Sulfate C (GalNac6S-Glca) And D (GlcNac6S-Glca2S), Precursor 1  (Golgi)
   Genes: Chst3 or Chst7

18. Chondroitin glucuronyltransferase II, Golgi apparatus
   Uridine-5'-Diphosphate-Glucuronate + Chondroitin Sulfate C (GalNac6S-Glca) And D (GlcNac6S-Glca2S), Precursor 1 => H+ + Uridine Diphosphate + Chondroitin Sulfate C (GalNac6S-Glca), Precursor 2  (Golgi)
   Genes: Chpf2 or (Chpf and Chsy1) or Chsy3

19. Uridine diphosphoacetylgalactosamine-chondroitin acetylgalactosaminyltransferase II, Golgi
   Uridine-5'-Diphosphate-N-Acetyl-Alpha-D-Glucosamine + Chondroitin Sulfate C (GalNac6S-Glca), Precursor 2 => H+ + Uridine Diphosphate + Chondroitin Sulfate C (GalNac6S-Glca), Precursor 3  (Golgi)
   Genes: (Chpf and Chsy1) or Chsy3 or Csgalnact2 or Csgalnact1

20. Chondroitin 6-sulfotransferase, Golgi apparatus
   3'-Phosphoadenylyl Sulfate + Chondroitin Sulfate C (GalNac6S-Glca), Precursor 3 => H+ + Chondroitin Sulfate C (GalNac6S-Glca) Proteoglycan + Adenosine 3,5-Bismonophosphate  (Golgi)
   Genes: Chst3 or Chst7

21. Chondroitin 2-sulfotransferase, Golgi
   3'-Phosphoadenylyl Sulfate + Chondroitin Sulfate C (GalNac6S-Glca) And D (GlcNac6S-Glca2S), Precursor 1 => H+ + Adenosine 3,5-Bismonophosphate + Chondroitin Sulfate D (GlcNac6S-Glca2S) Precursor 2  (Golgi)
   Genes: Ust

22. Chondroitin glucuronyltransferase II, Golgi apparatus
   Uridine-5'-Diphosphate-Glucuronate + Chondroitin Sulfate D (GlcNac6S-Glca2S) Precursor 2 => H+ + Uridine Diphosphate + Chondroitin Sulfate D (GlcNac6S-Glca2S), Precursor 3  (Golgi)
   Genes: Chpf2 or (Chpf and Chsy1) or Chsy3

23. Uridine diphosphoacetylgalactosamine-chondroitin acetylgalactosaminyltransferase II, Golgi
   Uridine-5'-Diphosphate-N-Acetyl-Alpha-D-Glucosamine + Chondroitin Sulfate D (GlcNac6S-Glca2S), Precursor 3 => H+ + Uridine Diphosphate + Chondroitin Sulfate D (GlcNac6S-Glca2S), Precursor 4  (Golgi)
   Genes: (Chpf and Chsy1) or Chsy3 or Csgalnact2 or Csgalnact1

24. Chondroitin 6-sulfotransferase, Golgi apparatus
   3'-Phosphoadenylyl Sulfate + Chondroitin Sulfate D (GlcNac6S-Glca2S), Precursor 4 => H+ + Adenosine 3,5-Bismonophosphate + Chondroitin Sulfate D (GlcNac6S-Glca2S), Precursor 5  (Golgi)
   Genes: Chst3 or Chst7

25. Chondroitin 2-sulfotransferase, Golgi
   3'-Phosphoadenylyl Sulfate + Chondroitin Sulfate D (GlcNac6S-Glca2S), Precursor 5 => H+ + Chondroitin Sulfate D (GlcNac6S-Glca2S) Proteoglycan + Adenosine 3,5-Bismonophosphate  (Golgi)
   Genes: Ust

26. Alpha-N-acetylglucosaminyltransferase I, Golgi apparatus
   Uridine-5'-Diphosphate-N-Acetyl-Alpha-D-Glucosamine + Chondroitin Sulfate/Heparan Sulfate Linkage Region (Glca-(Gal)2-Xyl-L-Ser (Protein)) => H+ + Uridine Diphosphate + Heparan Sulfate, Precursor 1  (Golgi)
   Genes: Extl3 or Extl2

27. Heparan glucuronyltransferase II
   Uridine-5'-Diphosphate-Glucuronate + Heparan Sulfate, Precursor 1 => H+ + Uridine Diphosphate + Heparan Sulfate, Precursor 2  (Golgi)
   Genes: Ext1 and Ext2

28. Alpha-N-acetylglucosaminyltransferase II
   Uridine-5'-Diphosphate-N-Acetyl-Alpha-D-Glucosamine + Heparan Sulfate, Precursor 2 => H+ + Uridine Diphosphate + GlcNac-Glca-GlcNac-Glca-Gal-Gal-Xyl-L-Ser (Protein)  (Golgi)
   Genes: (Ext1 and Ext2) or Extl3 or Extl1

29. Heparan glucuronyltransferase II
   Uridine-5'-Diphosphate-Glucuronate + GlcNac-Glca-GlcNac-Glca-Gal-Gal-Xyl-L-Ser (Protein) => H+ + Uridine Diphosphate + Glca-GlcNac-Glca-GlcNac-Glca-Gal-Gal-Xyl-L-Ser (Protein)  (Golgi)
   Genes: Ext1 and Ext2

30. Alpha-N-acetylglucosaminyltransferase II
   Uridine-5'-Diphosphate-N-Acetyl-Alpha-D-Glucosamine + Glca-GlcNac-Glca-GlcNac-Glca-Gal-Gal-Xyl-L-Ser (Protein) => H+ + Uridine Diphosphate + (GlcNac-Glca)2-GlcNac-Glca-Gal-Gal-Xyl-L-Ser (Protein)  (Golgi)
   Genes: (Ext1 and Ext2) or Extl3 or Extl1

31. Heparan glucuronyltransferase II
   Uridine-5'-Diphosphate-Glucuronate + (GlcNac-Glca)2-GlcNac-Glca-Gal-Gal-Xyl-L-Ser (Protein) => H+ + Uridine Diphosphate + Glca-(GlcNac-Glca)2-GlcNac-Glca-Gal-Gal-Xyl-L-Ser (Protein)  (Golgi)
   Genes: Ext1 and Ext2

32. Alpha-N-acetylglucosaminyltransferase II
   Uridine-5'-Diphosphate-N-Acetyl-Alpha-D-Glucosamine + Glca-(GlcNac-Glca)2-GlcNac-Glca-Gal-Gal-Xyl-L-Ser (Protein) => H+ + Uridine Diphosphate + (GlcNac-Glca)3-GlcNac-Glca-Gal-Gal-Xyl-L-Ser (Protein)  (Golgi)
   Genes: (Ext1 and Ext2) or Extl3 or Extl1

33. Heparan glucuronyltransferase II
   Uridine-5'-Diphosphate-Glucuronate + (GlcNac-Glca)3-GlcNac-Glca-Gal-Gal-Xyl-L-Ser (Protein) => H+ + Uridine Diphosphate + Glca-(GlcNac-Glca)3-GlcNac-Glca-Gal-Gal-Xyl-L-Ser (Protein)  (Golgi)
   Genes: Ext1 and Ext2

34. Alpha-N-acetylglucosaminyltransferase II
   Uridine-5'-Diphosphate-N-Acetyl-Alpha-D-Glucosamine + Glca-(GlcNac-Glca)3-GlcNac-Glca-Gal-Gal-Xyl-L-Ser (Protein) => H+ + Uridine Diphosphate + (GlcNac-Glca)4-GlcNac-Glca-Gal-Gal-Xyl-L-Ser (Protein)  (Golgi)
   Genes: (Ext1 and Ext2) or Extl3 or Extl1

35. GlcNAc N-deacetylase / N-sulfotransferase
   4 H2O + 4 3'-Phosphoadenylyl Sulfate + (GlcNac-Glca)4-GlcNac-Glca-Gal-Gal-Xyl-L-Ser (Protein) => 4 H+ + 4 Acetate + 4 Adenosine 3,5-Bismonophosphate + (Glcn2S-Glca)4-GlcNac-Glca-Gal-Gal-Xyl-L-Ser (Protein)  (Golgi)
   Genes: Ndst4 or Ndst1 or Ndst3 or Ndst2

36. Heparosan-N-sulfate-glucuronate 5-epimerase
   (Glcn2S-Glca)4-GlcNac-Glca-Gal-Gal-Xyl-L-Ser (Protein) => (Glcn2S-Idoa-Glcn2S-Glca)2-GlcNac-Glca-Gal-Gal-Xyl-L-Ser (Protein)  (Golgi)
   Genes: Glce

37. Uronyl 2-sulfotransferase, Golgi
   2 3'-Phosphoadenylyl Sulfate + (Glcn2S-Idoa-Glcn2S-Glca)2-GlcNac-Glca-Gal-Gal-Xyl-L-Ser (Protein) => 2 H+ + 2 Adenosine 3,5-Bismonophosphate + Glcn2S-Idoa-Glcn2S-Glca2S-Glcn2S-Idoa2S-Glcn2S-Glca-GlcNac-Glca-Gal-Gal-Xyl-L-Ser (Protein)  (Golgi)
   Genes: Hs2st1

38. Heparan sulfate 6-sulfotransferase, Golgi apparatus
   3 3'-Phosphoadenylyl Sulfate + Glcn2S-Idoa-Glcn2S-Glca2S-Glcn2S-Idoa2S-Glcn2S-Glca-GlcNac-Glca-Gal-Gal-Xyl-L-Ser (Protein) => 3 H+ + 3 Adenosine 3,5-Bismonophosphate + Glcn2S-Idoa-Glcn2,6Dis-Glca2S-Glcn2,6Dis-Idoa2S-Glcn2,6Dis-Glca-GlcNac-Glca-Gal-Gal-Xyl-L-Ser (Protein)  (Golgi)
   Genes: Hs6st3 or Hs6st1 or Hs6st2

39. Heparin-glucosamine 3-O-sulfotransferase
   3'-Phosphoadenylyl Sulfate + Glcn2S-Idoa-Glcn2,6Dis-Glca2S-Glcn2,6Dis-Idoa2S-Glcn2,6Dis-Glca-GlcNac-Glca-Gal-Gal-Xyl-L-Ser (Protein) => H+ + Adenosine 3,5-Bismonophosphate + Heparan Sulfate, Precursor 14  (Golgi)
   Genes: Hs3st1 or Hs3st4 or Hs3st5

40. Heparin-glucosamine 3-O-sulfotransferase
   3'-Phosphoadenylyl Sulfate + Heparan Sulfate, Precursor 14 => H+ + Adenosine 3,5-Bismonophosphate + Heparan Sulfate, Precursor 15  (Golgi)
   Genes: Hs3st2 or Hs3st4 or Hs3st5

41. Heparin-glucosamine 3-O-sulfotransferase
   3'-Phosphoadenylyl Sulfate + Heparan Sulfate, Precursor 15 => H+ + Adenosine 3,5-Bismonophosphate + Heparan Sulfate Proteoglycan  (Golgi)
   Genes: Hs3st4 or Hs3st3a1 or Hs3st3b1 or Hs3st6

42. UDP-xylose:protein xylosyltransferase, endoplasmic reticulum
   Uridine-5'-Diphosphate-Alpha-D-Xylose + Protein-Linked Serine Residue (Glycosaminoglycan Attachment Site) => H+ + Uridine Diphosphate + Xyl-L-Ser (Protein)  (endoplasmic_reticulum)
   Genes: Xylt1 or Xylt2

Subsystem: Chondroitin synthesis